One subsystem of NP_bin_15_pep (JianfengLiu1/Biohydrogen_GEMs_iMeta), a genome-scale metabolic model of an organism or community that the file does not name: 3 reactions and 1 gene.
The model file names no subsystems; reactions are grouped by the subsystem or pathway that their identifiers have in BiGG, VMH, KEGG or MetaCyc, so a group may be only a fragment of its pathway.

1. Fatty acid  CoA ligase  hexadecanoate, EC 6.2.1.3
   ATP + CoA + Hexadecanoate (n-C16:0) => AMP + Palmitoyl-CoA (n-C16:0CoA) + Diphosphate  (cytosol)
   Genes: NP_bin_15_GM000713

2. Fatty acid  CoA ligase  hexadecenoate
   ATP + CoA + Hexadecenoate (n-C16:1) => AMP + Hexadecenoyl-CoA (n-C16:1CoA) + Diphosphate  (cytosol)
   Genes: NP_bin_15_GM000713

3. Fatty acid  CoA ligase  octadecenoate
   ATP + CoA + Octadecenoate (n-C18:1) => AMP + Octadecenoyl-CoA (n-C18:1CoA) + Diphosphate  (cytosol)
   Genes: NP_bin_15_GM000713

Subsystem: Fatty acid activation